Metabolic pathways - Streptococcus gallolyticus subsp. gallolyticus ATCC 43143 (part 2 of 5)
KEGG pathway sgt01100
Organism: Streptococcus gallolyticus subsp. gallolyticus ATCC 43143 (Prokaryotes > Bacteria > Bacilli > Streptococcus)
Projected from a reference pathway through KEGG orthologs, so not all of it need apply to this organism.

Citrate cycle, first carbon oxidation, oxaloacetate => 2-oxoglutarate (module M00010, complete in this genome):
3) Isocitrate <=> 2-Oxoglutarate. Isocitrate + NADP+ <=> Oxalosuccinate + NADPH + H+ (R01899, EC 1.1.1.42). Catalysed by isocitrate dehydrogenase: icd (SGGB_0690). Then: Oxalosuccinate <=> 2-Oxoglutarate + CO2 (R00268, EC 1.1.1.42). Catalysed by isocitrate dehydrogenase: icd. Alternatively: Isocitrate + NADP+ <=> 2-Oxoglutarate + CO2 + NADPH + H+ (R00267, EC 1.1.1.42). Catalysed by isocitrate dehydrogenase: icd.

UDP-MurNAc biosynthesis, Fru-6P => UDP-MurNAc (module M00995, complete in this genome):
1) D-Fructose 6-phosphate <=> D-Glucosamine 6-phosphate. L-Glutamine + D-Fructose 6-phosphate <=> L-Glutamate + D-Glucosamine 6-phosphate (R00768, EC 2.6.1.16). Catalysed by glutamine---fructose-6-phosphate transaminase (isomerizing): glmS (SGGB_0981).
2) D-Glucosamine 6-phosphate <=> alpha-D-Glucosamine 1-phosphate. alpha-D-Glucosamine 1-phosphate <=> D-Glucosamine 6-phosphate (R02060, EC 5.4.2.10). Catalysed by phosphoglucosamine mutase: glmM (SGGB_1448).
3) alpha-D-Glucosamine 1-phosphate <=> N-Acetyl-alpha-D-glucosamine 1-phosphate. Acetyl-CoA + alpha-D-Glucosamine 1-phosphate <=> CoA + N-Acetyl-alpha-D-glucosamine 1-phosphate (R05332, EC 2.3.1.157). Catalysed by bifunctional UDP-N-acetylglucosamine pyrophosphorylase / glucosamine-1-phosphate N-acetyltransferase: glmU (SGGB_1709).
4) N-Acetyl-alpha-D-glucosamine 1-phosphate <=> UDP-N-acetyl-alpha-D-glucosamine. UTP + N-Acetyl-alpha-D-glucosamine 1-phosphate <=> Diphosphate + UDP-N-acetyl-alpha-D-glucosamine (R00416, EC 2.7.7.23). Catalysed by bifunctional UDP-N-acetylglucosamine pyrophosphorylase / glucosamine-1-phosphate N-acetyltransferase: glmU.
5) UDP-N-acetyl-alpha-D-glucosamine <=> UDP-N-acetyl-3-(1-carboxyvinyl)-D-glucosamine. Phosphoenolpyruvate + UDP-N-acetyl-alpha-D-glucosamine <=> UDP-N-acetyl-3-(1-carboxyvinyl)-D-glucosamine + Orthophosphate (R00660, EC 2.5.1.7). Catalysed by UDP-N-acetylglucosamine 1-carboxyvinyltransferase: murA1 (SGGB_0755), murA2 (SGGB_0781).
6) UDP-N-acetyl-3-(1-carboxyvinyl)-D-glucosamine <=> UDP-N-acetylmuramate. UDP-N-acetylmuramate + NAD+ <=> UDP-N-acetyl-3-(1-carboxyvinyl)-D-glucosamine + NADH + H+ (R03191, EC 1.3.1.98). Catalysed by UDP-N-acetylmuramate dehydrogenase: murB (SGGB_1222). Alternatively: UDP-N-acetylmuramate + NADP+ <=> UDP-N-acetyl-3-(1-carboxyvinyl)-D-glucosamine + NADPH + H+ (R03192, EC 1.3.1.98). Catalysed by UDP-N-acetylmuramate dehydrogenase: murB.

Tryptophan biosynthesis, chorismate => tryptophan (module M00023, complete in this genome):
1) Chorismate <=> Anthranilate. Chorismate + Ammonia <=> Anthranilate + Pyruvate + H2O (R00985, EC 4.1.3.27). Catalysed by anthranilate synthase component I: trpE (SGGB_0550); anthranilate synthase component II: trpG (SGGB_0551). Alternatively: Chorismate + L-Glutamine <=> Anthranilate + Pyruvate + L-Glutamate (R00986, EC 4.1.3.27). Catalysed by anthranilate synthase component I: trpE; anthranilate synthase component II: trpG.
2) Anthranilate <=> N-(5-Phospho-D-ribosyl)anthranilate. N-(5-Phospho-D-ribosyl)anthranilate + Diphosphate <=> Anthranilate + 5-Phospho-alpha-D-ribose 1-diphosphate (R01073, EC 2.4.2.18). Catalysed by anthranilate phosphoribosyltransferase: trpD (SGGB_0552).
3) N-(5-Phospho-D-ribosyl)anthranilate <=> 1-(2-Carboxyphenylamino)-1-deoxy-D-ribulose 5-phosphate (R03509, EC 5.3.1.24). Catalysed by phosphoribosylanthranilate isomerase: trpF (SGGB_0554).
4) 1-(2-Carboxyphenylamino)-1-deoxy-D-ribulose 5-phosphate <=> Indoleglycerol phosphate. 1-(2-Carboxyphenylamino)-1-deoxy-D-ribulose 5-phosphate <=> Indoleglycerol phosphate + CO2 + H2O (R03508, EC 4.1.1.48). Catalysed by indole-3-glycerol phosphate synthase: trpC (SGGB_0553).
5) Indoleglycerol phosphate <=> L-Tryptophan. L-Serine + Indoleglycerol phosphate <=> L-Tryptophan + D-Glyceraldehyde 3-phosphate + H2O (R02722, EC 4.2.1.20). Catalysed by tryptophan synthase alpha chain: trpA (SGGB_0556); tryptophan synthase beta chain: trpB (SGGB_0555).

Pyrimidine deoxyribonucleotide biosynthesis, UDP => dTTP (module M00938, complete in this genome):
1) UDP <=> dUDP. Reaction R02018 (nrdE, nrdF), as in step 7 of module M00053.
2) dUDP <=> dUTP. Reaction R02331 (ndk), as in step 8 of module M00053.
3) dUTP <=> dUMP. dUTP + H2O <=> dUMP + Diphosphate (R02100, EC 3.6.1.23). Catalysed by dUTP diphosphatase: dut (SGGB_2072).
4) dUMP <=> dTMP. dUMP + 5,10-Methylenetetrahydrofolate <=> Dihydrofolate + dTMP (R02101, EC 2.1.1.45). Catalysed by thymidylate synthase: thyA (SGGB_1252).
5) dTMP <=> dTDP. ATP + dTMP <=> ADP + dTDP (R02094, EC 2.7.4.9). Catalysed by dTMP kinase: tmk (SGGB_1741).
6) dTDP <=> dTTP. ATP + dTDP <=> ADP + dTTP (R02093, EC 2.7.4.6). Catalysed by nucleoside-diphosphate kinase: ndk.

Ornithine biosynthesis, glutamate => ornithine (module M00028, complete in this genome):
1) L-Glutamate <=> N-Acetyl-L-glutamate. Acetyl-CoA + L-Glutamate <=> CoA + N-Acetyl-L-glutamate (R00259, EC 2.3.1.1). Catalysed by glutamate N-acetyltransferase / amino-acid N-acetyltransferase: argJ (SGGB_0663).
2) N-Acetyl-L-glutamate <=> N-Acetyl-L-glutamate 5-phosphate. ATP + N-Acetyl-L-glutamate <=> ADP + N-Acetyl-L-glutamate 5-phosphate (R02649, EC 2.7.2.8). Catalysed by acetylglutamate kinase: argB (SGGB_0664).
3) N-Acetyl-L-glutamate 5-phosphate <=> N-Acetyl-L-glutamate 5-semialdehyde. N-Acetyl-L-glutamate 5-semialdehyde + Orthophosphate + NADP+ <=> N-Acetyl-L-glutamate 5-phosphate + NADPH + H+ (R03443, EC 1.2.1.38). Catalysed by N-acetyl-gamma-glutamyl-phosphate reductase: argC (SGGB_0662).
4) N-Acetyl-L-glutamate 5-semialdehyde <=> N-Acetylornithine. N-Acetylornithine + 2-Oxoglutarate <=> N-Acetyl-L-glutamate 5-semialdehyde + L-Glutamate (R02283, EC 2.6.1.11). Catalysed by acetylornithine/N-succinyldiaminopimelate aminotransferase: argD (SGGB_0665).
5) N-Acetylornithine <=> L-Ornithine. N-Acetylornithine + L-Glutamate <=> L-Ornithine + N-Acetyl-L-glutamate (R02282, EC 2.3.1.35). Catalysed by glutamate N-acetyltransferase / amino-acid N-acetyltransferase: argJ.

Guanine ribonucleotide biosynthesis, IMP => GDP,GTP (module M00050, complete in this genome):
1) IMP <=> Xanthosine 5'-phosphate. IMP + NAD+ + H2O <=> Xanthosine 5'-phosphate + NADH + H+ (R01130, EC 1.1.1.205). Catalysed by IMP dehydrogenase: guaB (SGGB_2288).
2) Xanthosine 5'-phosphate <=> GMP. ATP + Xanthosine 5'-phosphate + Ammonia <=> AMP + Diphosphate + GMP (R01230, EC 6.3.5.2). Catalysed by GMP synthase (glutamine-hydrolysing): guaA2 (SGGB_0923), guaA (SGGB_1040). Alternatively: ATP + Xanthosine 5'-phosphate + L-Glutamine + H2O <=> AMP + Diphosphate + GMP + L-Glutamate (R01231, EC 6.3.5.2). Catalysed by GMP synthase (glutamine-hydrolysing): guaA2, guaA.
3) GMP <=> GDP. ATP + GMP <=> ADP + GDP (R00332, EC 2.7.4.8). Catalysed by guanylate kinase: gmk (SGGB_0462).
4) GDP <=> GTP. ATP + GDP <=> ADP + GTP (R00330, EC 2.7.4.6). Catalysed by nucleoside-diphosphate kinase: ndk.

Pyrimidine ribonucleotide biosynthesis, UMP => UDP/UTP,CDP/CTP (module M00052, complete in this genome):
1) UMP <=> UDP. ATP + UMP <=> ADP + UDP (R00158, EC 2.7.4.22). Catalysed by uridylate kinase: pyrH (SGGB_1655).
2) UDP <=> UTP. ATP + UDP <=> ADP + UTP (R00156, EC 2.7.4.6). Catalysed by nucleoside-diphosphate kinase: ndk.
3) UTP <=> CTP. ATP + UTP + Ammonia <=> ADP + Orthophosphate + CTP (R00571, EC 6.3.4.2). Catalysed by CTP synthase: pyrG (SGGB_0326). Alternatively: ATP + UTP + L-Glutamine + H2O <=> ADP + Orthophosphate + CTP + L-Glutamate (R00573, EC 6.3.4.2). Catalysed by CTP synthase: pyrG.
4) CTP <=> CDP. ATP + CDP <=> ADP + CTP (R00570, EC 2.7.4.6). Catalysed by nucleoside-diphosphate kinase: ndk.

NAD biosynthesis, aspartate => quinolinate => NAD (module M00115, complete in this genome):
1) L-Aspartate <=> Iminoaspartate. L-Aspartate + Oxygen <=> Iminoaspartate + Hydrogen peroxide (R00481, EC 1.4.3.16). Catalysed by L-aspartate oxidase: nadB (SGGB_1919).
2) Iminoaspartate <=> Quinolinate. Quinolinate + 2 H2O + Orthophosphate <=> Iminoaspartate + Glycerone phosphate (R04292, EC 2.5.1.72). Catalysed by quinolinate synthase: nadA (SGGB_1920).
3) Quinolinate <=> Nicotinate D-ribonucleotide. Nicotinate D-ribonucleotide + Diphosphate + CO2 <=> Quinolinate + 5-Phospho-alpha-D-ribose 1-diphosphate (R03348, EC 2.4.2.19). Catalysed by nicotinate-nucleotide pyrophosphorylase (carboxylating): nadC (SGGB_1918).
4) Nicotinate D-ribonucleotide <=> Deamino-NAD+. ATP + Nicotinate D-ribonucleotide <=> Diphosphate + Deamino-NAD+ (R03005, EC 2.7.7.18). Catalysed by nicotinate-nucleotide adenylyltransferase: nadD (SGGB_1849).
5) Deamino-NAD+ <=> NAD+. ATP + Deamino-NAD+ + Ammonia <=> AMP + Diphosphate + NAD+ (R00189, EC 6.3.1.5). Catalysed by NAD+ synthase: nadE (SGGB_0451).

Pantothenate biosynthesis, valine/L-aspartate => pantothenate (module M00119, complete in this genome):
1) L-Valine <=> 3-Methyl-2-oxobutanoic acid. Reaction R01214 (ilvE), as in step 5 of module M00019.
2) 3-Methyl-2-oxobutanoic acid <=> 2-Dehydropantoate. 5,10-Methylenetetrahydrofolate + 3-Methyl-2-oxobutanoic acid + H2O <=> Tetrahydrofolate + 2-Dehydropantoate (R01226, EC 2.1.2.11). Catalysed by 3-methyl-2-oxobutanoate hydroxymethyltransferase: panB (SGGB_0205).
3) 2-Dehydropantoate <=> (R)-Pantoate. (R)-Pantoate + NADP+ <=> 2-Dehydropantoate + NADPH + H+ (R02472, EC 1.1.1.169). Catalysed by 2-dehydropantoate 2-reductase: panE (SGGB_0274).
4) New starting compound: L-Aspartate <=> beta-Alanine. L-Aspartate <=> beta-Alanine + CO2 (R00489, EC 4.1.1.11). Catalysed by aspartate 1-decarboxylase: panD (SGGB_0203).
5) (R)-Pantoate + beta-Alanine <=> Pantothenate. ATP + (R)-Pantoate + beta-Alanine <=> AMP + Diphosphate + Pantothenate (R02473, EC 6.3.2.1). Catalysed by pantoate--beta-alanine ligase: panC (SGGB_0204).

Pentose phosphate pathway, non-oxidative phase, fructose-6P => ribose-5P (module M00007, complete in this genome):
1) D-Fructose 6-phosphate + D-Glyceraldehyde 3-phosphate <=> D-Erythrose 4-phosphate + D-Xylulose 5-phosphate (R01067, EC 2.2.1.1). Catalysed by transketolase: tktA1 (SGGB_0431), tktA2 (SGGB_2094).
2) D-Erythrose 4-phosphate + D-Fructose 6-phosphate <=> Sedoheptulose 7-phosphate + D-Glyceraldehyde 3-phosphate. Sedoheptulose 7-phosphate + D-Glyceraldehyde 3-phosphate <=> D-Erythrose 4-phosphate + D-Fructose 6-phosphate (R08575, EC 2.2.1.2). Catalysed by transaldolase: talA1 (SGGB_0430), talA2 (SGGB_2095).
3) Sedoheptulose 7-phosphate + D-Glyceraldehyde 3-phosphate <=> D-Ribose 5-phosphate + D-Xylulose 5-phosphate (R01641, EC 2.2.1.1). Catalysed by transketolase: tktA1, tktA2.
4) D-Xylulose 5-phosphate <=> D-Ribulose 5-phosphate. D-Ribulose 5-phosphate <=> D-Xylulose 5-phosphate (R01529, EC 5.1.3.1). Catalysed by ribulose-phosphate 3-epimerase: rpe (SGGB_1988).
5) D-Ribulose 5-phosphate <=> D-Ribose 5-phosphate. D-Ribose 5-phosphate <=> D-Ribulose 5-phosphate (R01056, EC 5.3.1.6). Catalysed by ribose 5-phosphate isomerase A: rpiA (SGGB_0920); ribose 5-phosphate isomerase B: rpiB (SGGB_1965).

Ascorbate degradation, ascorbate => D-xylulose-5P (module M00550, complete in this genome):
1) Ascorbate <=> L-Ascorbate 6-phosphate. Protein N(pi)-phospho-L-histidine + Ascorbate <=> Protein histidine + L-Ascorbate 6-phosphate (R07671, EC 2.7.1.194). Catalysed by ascorbate PTS system EIIA or EIIAB component: SGGB_2097, ulaC1 (SGGB_2103), ulaC2 (SGGB_2108); ascorbate PTS system EIIB component: ulaB1 (SGGB_2102), ulaB2 (SGGB_2109); ascorbate PTS system EIIC component: ulaA1 (SGGB_2101), ulaA2 (SGGB_2110).
2) L-Ascorbate 6-phosphate <=> 3-Dehydro-L-gulonate 6-phosphate. L-Ascorbate 6-phosphate + H2O <=> 3-Dehydro-L-gulonate 6-phosphate (R07677, EC 3.1.1.-). Catalysed by L-ascorbate 6-phosphate lactonase: ulaG (SGGB_2096).
3) 3-Dehydro-L-gulonate 6-phosphate <=> L-Xylulose 5-phosphate. 3-Dehydro-L-gulonate 6-phosphate + H+ <=> L-Xylulose 5-phosphate + CO2 (R07125, EC 4.1.1.85). Catalysed by 3-dehydro-L-gulonate-6-phosphate decarboxylase: sgbH (SGGB_2107).
4) L-Xylulose 5-phosphate <=> L-Ribulose 5-phosphate. L-Ribulose 5-phosphate <=> L-Xylulose 5-phosphate (R03244, EC 5.1.3.22). Catalysed by L-ribulose-5-phosphate 3-epimerase: SGGB_2106.
5) L-Ribulose 5-phosphate <=> D-Xylulose 5-phosphate (R05850, EC 5.1.3.4). Catalysed by L-ribulose-5-phosphate 4-epimerase: araD (SGGB_2105).

Adenine ribonucleotide biosynthesis, IMP => ADP,ATP (module M00049, complete in this genome):
1) IMP <=> N6-(1,2-Dicarboxyethyl)-AMP. GTP + IMP + L-Aspartate <=> GDP + Orthophosphate + N6-(1,2-Dicarboxyethyl)-AMP (R01135, EC 6.3.4.4). Catalysed by adenylosuccinate synthase: purA (SGGB_2117).
2) N6-(1,2-Dicarboxyethyl)-AMP <=> AMP. N6-(1,2-Dicarboxyethyl)-AMP <=> Fumarate + AMP (R01083, EC 4.3.2.2). Catalysed by adenylosuccinate lyase: purB.
3) AMP <=> ADP. ATP + AMP <=> 2 ADP (R00127, EC 2.7.4.3). Catalysed by adenylate kinase: adk (SGGB_0071).
4) ADP <=> ATP. ATP + NDP <=> ADP + Nucleoside triphosphate (R00331, EC 2.7.4.6). Catalysed by nucleoside-diphosphate kinase: ndk.

C1-unit interconversion, prokaryotes (module M00140, complete in this genome):
1) Tetrahydrofolate <=> 5,10-Methylenetetrahydrofolate. 5,10-Methylenetetrahydrofolate + Glycine + H2O <=> Tetrahydrofolate + L-Serine (R00945, EC 2.1.2.1). Catalysed by glycine hydroxymethyltransferase: glyA (SGGB_1028).
2) 5,10-Methylenetetrahydrofolate <=> 5,10-Methenyltetrahydrofolate. 5,10-Methylenetetrahydrofolate + NADP+ <=> 5,10-Methenyltetrahydrofolate + NADPH (R01220, EC 1.5.1.5). Catalysed by methylenetetrahydrofolate dehydrogenase (NADP+) / methenyltetrahydrofolate cyclohydrolase: folD (SGGB_0594).
3) 5,10-Methenyltetrahydrofolate <=> 10-Formyltetrahydrofolate. 5,10-Methenyltetrahydrofolate + H2O <=> 10-Formyltetrahydrofolate + H+ (R01655, EC 3.5.4.9). Catalysed by methylenetetrahydrofolate dehydrogenase (NADP+) / methenyltetrahydrofolate cyclohydrolase: folD.
4) 10-Formyltetrahydrofolate <=> Tetrahydrofolate. Tetrahydrofolate + Formate + ATP <=> ADP + Orthophosphate + 10-Formyltetrahydrofolate (R00943, EC 6.3.4.3). Catalysed by formate--tetrahydrofolate ligase: fhs (SGGB_1105).

Coenzyme A biosynthesis, pantothenate => CoA (module M00120, complete in this genome):
1) Pantothenate <=> D-4'-Phosphopantothenate. ATP + Pantothenate <=> ADP + D-4'-Phosphopantothenate (R03018, EC 2.7.1.33). Catalysed by type I pantothenate kinase: coaA (SGGB_1130).
2) D-4'-Phosphopantothenate <=> (R)-4'-Phosphopantothenoyl-L-cysteine. CTP + D-4'-Phosphopantothenate + L-Cysteine <=> CMP + Diphosphate + (R)-4'-Phosphopantothenoyl-L-cysteine (R04231, EC 6.3.2.5). Catalysed by phosphopantothenate---cysteine ligase (CTP): coaB (SGGB_1110).
3) (R)-4'-Phosphopantothenoyl-L-cysteine <=> Pantetheine 4'-phosphate. (R)-4'-Phosphopantothenoyl-L-cysteine <=> Pantetheine 4'-phosphate + CO2 (R03269, EC 4.1.1.36). Catalysed by phosphopantothenoylcysteine decarboxylase: coaC (SGGB_1111).
4) Pantetheine 4'-phosphate <=> Dephospho-CoA. ATP + Pantetheine 4'-phosphate <=> Diphosphate + Dephospho-CoA (R03035, EC 2.7.7.3). Catalysed by pantetheine-phosphate adenylyltransferase: coaD (SGGB_0504).
5) Dephospho-CoA <=> CoA. ATP + Dephospho-CoA <=> ADP + CoA (R00130, EC 2.7.1.24). Catalysed by dephospho-CoA kinase: coaE (SGGB_1641).

Galactose degradation, Leloir pathway, galactose => alpha-D-glucose-1P (module M00632, complete in this genome):
1) D-Galactose <=> alpha-D-Galactose (R10619, EC 5.1.3.3). Catalysed by aldose 1-epimerase: galM (SGGB_0134).
2) alpha-D-Galactose <=> alpha-D-Galactose 1-phosphate. ATP + alpha-D-Galactose <=> ADP + alpha-D-Galactose 1-phosphate (R01092, EC 2.7.1.6). Catalysed by galactokinase: galK (SGGB_0242).
3) alpha-D-Galactose 1-phosphate + UDP-glucose <=> UDP-alpha-D-galactose + D-Glucose 1-phosphate. UDP-glucose + alpha-D-Galactose 1-phosphate <=> D-Glucose 1-phosphate + UDP-alpha-D-galactose (R00955, EC 2.7.7.12). Catalysed by UDPglucose--hexose-1-phosphate uridylyltransferase: galT (SGGB_0243).
4) UDP-alpha-D-galactose <=> UDP-glucose. UDP-glucose <=> UDP-alpha-D-galactose (R00291, EC 5.1.3.2). Catalysed by UDP-glucose 4-epimerase: galE1 (SGGB_0244), galE2 (SGGB_0709), SGGB_1189.

Leucine biosynthesis, 2-oxoisovalerate => 2-oxoisocaproate (module M00432, complete in this genome):
1) 3-Methyl-2-oxobutanoic acid + Acetyl-CoA <=> alpha-Isopropylmalate. alpha-Isopropylmalate + CoA <=> Acetyl-CoA + 3-Methyl-2-oxobutanoic acid + H2O (R01213, EC 2.3.3.13). Catalysed by 2-isopropylmalate synthase: leuA (SGGB_0741).
2) alpha-Isopropylmalate => (2R,3S)-3-Isopropylmalate. alpha-Isopropylmalate <=> 2-Isopropylmaleate + H2O (R03968, EC 4.2.1.33). Catalysed by 3-isopropylmalate/(R)-2-methylmalate dehydratase large subunit: leuC (SGGB_0744); 3-isopropylmalate/(R)-2-methylmalate dehydratase small subunit: leuD (SGGB_0745). Then: (2R,3S)-3-Isopropylmalate <=> 2-Isopropylmaleate + H2O (R04001, EC 4.2.1.33). Catalysed by 3-isopropylmalate/(R)-2-methylmalate dehydratase large subunit: leuC; 3-isopropylmalate/(R)-2-methylmalate dehydratase small subunit: leuD.
3) (2R,3S)-3-Isopropylmalate <=> 4-Methyl-2-oxopentanoate. (2R,3S)-3-Isopropylmalate + NAD+ <=> (2S)-2-Isopropyl-3-oxosuccinate + NADH + H+ (R04426, EC 1.1.1.85). Catalysed by 3-isopropylmalate dehydrogenase: leuB (SGGB_0742). Then: 4-Methyl-2-oxopentanoate + CO2 <=> (2S)-2-Isopropyl-3-oxosuccinate (R01652). Non-enzymatic.

Fatty acid biosynthesis, initiation (module M00082, complete in this genome):
1) Acetyl-CoA <=> Malonyl-CoA. ATP + Acetyl-CoA + HCO3- <=> ADP + Orthophosphate + Malonyl-CoA (R00742, EC 6.4.1.2). Catalysed by acetyl-CoA carboxylase, biotin carboxylase subunit: accC (SGGB_0371); acetyl-CoA carboxylase carboxyl transferase subunit alpha: accA (SGGB_0373); acetyl-CoA carboxylase carboxyl transferase subunit beta: accD (SGGB_0372); acetyl-CoA carboxylase biotin carboxyl carrier protein: accB (SGGB_0369).
2) Malonyl-CoA <=> Malonyl-[acyl-carrier protein]. Malonyl-CoA + Acyl-carrier protein <=> CoA + Malonyl-[acyl-carrier protein] (R01626, EC 2.3.1.39). Catalysed by [acyl-carrier-protein] S-malonyltransferase: fabD (SGGB_0366).
3) From the substrate of step 1: Acetyl-CoA <=> Acetyl-[acyl-carrier protein]. Reaction R01624. No gene is listed for this step.
4) Acetyl-[acyl-carrier protein] + Malonyl-[acyl-carrier protein] <=> Acetoacetyl-[acp]. Reaction R04355 (fabF), as in step 1 of module M00083.
* Alternative to steps 3-4: Acetyl-CoA + Malonyl-[acyl-carrier protein] <=> Acetoacetyl-[acp]. Acetyl-CoA + Malonyl-[acyl-carrier protein] <=> Acetoacetyl-[acp] + CoA + CO2 (R10707, EC 2.3.1.180). Catalysed by 3-oxoacyl-[acyl-carrier-protein] synthase III: fabH (SGGB_0363).

dTDP-L-Rha biosynthesis, Glc-1P => dTDP-L-Rha (module M00793, complete in this genome):
1) D-Glucose 1-phosphate <=> dTDP-glucose. dTTP + D-Glucose 1-phosphate <=> Diphosphate + dTDP-glucose (R02328, EC 2.7.7.24). Catalysed by glucose-1-phosphate thymidylyltransferase: rfbA (SGGB_0814).
2) dTDP-glucose <=> dTDP-4-oxo-6-deoxy-D-glucose. dTDP-glucose <=> dTDP-4-oxo-6-deoxy-D-glucose + H2O (R06513, EC 4.2.1.46). Catalysed by dTDP-glucose 4,6-dehydratase: rfbB (SGGB_0817).
3) dTDP-4-oxo-6-deoxy-D-glucose <=> dTDP-4-dehydro-beta-L-rhamnose (R06514, EC 5.1.3.13). Catalysed by dTDP-4-dehydrorhamnose 3,5-epimerase: rfbC (SGGB_0815).
4) dTDP-4-dehydro-beta-L-rhamnose <=> dTDP-L-rhamnose. dTDP-L-rhamnose + NADP+ <=> dTDP-4-dehydro-beta-L-rhamnose + NADPH + H+ (R02777, EC 1.1.1.133). Catalysed by dTDP-4-dehydrorhamnose reductase: rfbD (SGGB_1375).

Glycogen biosynthesis, glucose-1P => glycogen/starch (module M00854, complete in this genome):
1) D-Glucose 1-phosphate <=> UDP-glucose. UTP + D-Glucose 1-phosphate <=> Diphosphate + UDP-glucose (R00289, EC 2.7.7.9). Catalysed by UTP--glucose-1-phosphate uridylyltransferase: galU (SGGB_2077).
2) UDP-glucose <=> Amylose. Reaction R00292. No gene is listed for this step.
3) From the substrate of step 1: D-Glucose 1-phosphate <=> ADP-glucose. ATP + D-Glucose 1-phosphate <=> Diphosphate + ADP-glucose (R00948, EC 2.7.7.27). Catalysed by glucose-1-phosphate adenylyltransferase: glgC (SGGB_0766).
4) ADP-glucose <=> Amylose. ADP-glucose + Amylose <=> ADP + Amylose (R02421, EC 2.4.1.21). Catalysed by starch synthase: glgA (SGGB_0769).
5) Amylose <=> Starch (R02110, EC 2.4.1.18). Catalysed by 1,4-alpha-glucan branching enzyme: glgB (SGGB_0765).

Thiamine salvage pathway, HMP/HET => TMP (module M00899, complete in this genome):
1) 5-(2-Hydroxyethyl)-4-methylthiazole <=> 4-Methyl-5-(2-phosphooxyethyl)thiazole. ATP + 5-(2-Hydroxyethyl)-4-methylthiazole <=> ADP + 4-Methyl-5-(2-phosphooxyethyl)thiazole (R04448, EC 2.7.1.50). Catalysed by hydroxyethylthiazole kinase: thiM (SGGB_1173).
2) New starting compound: 4-Amino-5-hydroxymethyl-2-methylpyrimidine <=> 4-Amino-2-methyl-5-(phosphooxymethyl)pyrimidine. ATP + 4-Amino-5-hydroxymethyl-2-methylpyrimidine <=> ADP + 4-Amino-2-methyl-5-(phosphooxymethyl)pyrimidine (R03471, EC 2.7.1.49). Catalysed by hydroxymethylpyrimidine/phosphomethylpyrimidine kinase: thiD (SGGB_1174).
3) 4-Amino-2-methyl-5-(phosphooxymethyl)pyrimidine <=> 4-Amino-5-hydroxymethyl-2-methylpyrimidine diphosphate. ATP + 4-Amino-2-methyl-5-(phosphooxymethyl)pyrimidine <=> ADP + 4-Amino-5-hydroxymethyl-2-methylpyrimidine diphosphate (R04509, EC 2.7.4.7). Catalysed by hydroxymethylpyrimidine/phosphomethylpyrimidine kinase: thiD.
4) 4-Amino-5-hydroxymethyl-2-methylpyrimidine diphosphate + 4-Methyl-5-(2-phosphooxyethyl)thiazole <=> Thiamin monophosphate. 4-Amino-5-hydroxymethyl-2-methylpyrimidine diphosphate + 4-Methyl-5-(2-phosphooxyethyl)thiazole <=> Diphosphate + Thiamin monophosphate (R03223, EC 2.5.1.3). Catalysed by thiamine-phosphate pyrophosphorylase: thiE (SGGB_1172).

Serine biosynthesis, glycerate-3P => serine (module M00020, complete in this genome):
1) 3-Phospho-D-glycerate <=> 3-Phosphonooxypyruvate. 3-Phospho-D-glycerate + NAD+ <=> 3-Phosphonooxypyruvate + NADH + H+ (R01513, EC 1.1.1.95). Catalysed by D-3-phosphoglycerate dehydrogenase / 2-oxoglutarate reductase: serA (SGGB_1731).
2) 3-Phosphonooxypyruvate <=> O-Phospho-L-serine. O-Phospho-L-serine + 2-Oxoglutarate <=> 3-Phosphonooxypyruvate + L-Glutamate (R04173, EC 2.6.1.52). Catalysed by phosphoserine aminotransferase: serC (SGGB_1733).
3) O-Phospho-L-serine <=> L-Serine. O-Phospho-L-serine + H2O <=> L-Serine + Orthophosphate (R00582, EC 3.1.3.3). Catalysed by phosphoserine phosphatase: serB (SGGB_1465).

C10-C20 isoprenoid biosynthesis, bacteria (module M00364, complete in this genome):
1) Dimethylallyl diphosphate + Isopentenyl diphosphate <=> Geranyl diphosphate. Dimethylallyl diphosphate + Isopentenyl diphosphate <=> Diphosphate + Geranyl diphosphate (R01658, EC 2.5.1.1). Catalysed by geranylgeranyl diphosphate synthase, type II: ispA (SGGB_0604).
2) Geranyl diphosphate + Isopentenyl diphosphate <=> trans,trans-Farnesyl diphosphate. Geranyl diphosphate + Isopentenyl diphosphate <=> Diphosphate + trans,trans-Farnesyl diphosphate (R02003, EC 2.5.1.10). Catalysed by geranylgeranyl diphosphate synthase, type II: ispA.
3) trans,trans-Farnesyl diphosphate + Isopentenyl diphosphate <=> Geranylgeranyl diphosphate. trans,trans-Farnesyl diphosphate + Isopentenyl diphosphate <=> Diphosphate + Geranylgeranyl diphosphate (R02061, EC 2.5.1.29). Catalysed by geranylgeranyl diphosphate synthase, type II: ispA.

Proline biosynthesis, glutamate => proline (module M00015, complete in this genome):
1) L-Glutamate <=> L-Glutamyl 5-phosphate. ATP + L-Glutamate <=> ADP + L-Glutamyl 5-phosphate (R00239, EC 2.7.2.11). Catalysed by glutamate 5-kinase: proB (SGGB_0438).
2) L-Glutamyl 5-phosphate <=> L-Glutamate 5-semialdehyde. L-Glutamate 5-semialdehyde + Orthophosphate + NADP+ <=> L-Glutamyl 5-phosphate + NADPH + H+ (R03313, EC 1.2.1.41). Catalysed by glutamate-5-semialdehyde dehydrogenase: proA (SGGB_0439).
3) L-Glutamate 5-semialdehyde <=> (S)-1-Pyrroline-5-carboxylate. L-Glutamate 5-semialdehyde <=> (S)-1-Pyrroline-5-carboxylate + H2O (R03314). Non-enzymatic.
4) (S)-1-Pyrroline-5-carboxylate <=> L-Proline. L-Proline + NADP+ <=> (S)-1-Pyrroline-5-carboxylate + NADPH + H+ (R01251, EC 1.5.1.2). Catalysed by pyrroline-5-carboxylate reductase: proC (SGGB_0100).

Arginine biosynthesis, ornithine => arginine (module M00844, complete in this genome):
1) Carbamoyl phosphate + L-Ornithine <=> L-Citrulline. Carbamoyl phosphate + L-Ornithine <=> Orthophosphate + L-Citrulline (R01398, EC 2.1.3.3). Catalysed by ornithine carbamoyltransferase: argF (SGGB_0587).
2) L-Citrulline + L-Aspartate <=> N-(L-Arginino)succinate. ATP + L-Citrulline + L-Aspartate <=> AMP + Diphosphate + N-(L-Arginino)succinate (R01954, EC 6.3.4.5). Catalysed by argininosuccinate synthase: argG (SGGB_2064).
3) N-(L-Arginino)succinate <=> L-Arginine + Fumarate. N-(L-Arginino)succinate <=> Fumarate + L-Arginine (R01086, EC 4.3.2.1). Catalysed by argininosuccinate lyase: argH (SGGB_2062).

Cysteine biosynthesis, serine => cysteine (module M00021, complete in this genome):
1) L-Serine <=> O-Acetyl-L-serine. L-Serine + Acetyl-CoA <=> O-Acetyl-L-serine + CoA (R00586, EC 2.3.1.30). Catalysed by serine O-acetyltransferase: cysE (SGGB_0267).
2) O-Acetyl-L-serine + Hydrogen sulfide <=> L-Cysteine. O-Acetyl-L-serine + Hydrogen sulfide <=> L-Cysteine + Acetate (R00897, EC 2.5.1.47). Catalysed by cysteine synthase: cysK1 (SGGB_0474), cysK2 (SGGB_0904).

Phosphate acetyltransferase-acetate kinase pathway, acetyl-CoA => acetate (module M00579, complete in this genome):
1) Acetyl-CoA <=> Acetyl phosphate. Acetyl-CoA + Orthophosphate <=> CoA + Acetyl phosphate (R00230, EC 2.3.1.8). Catalysed by phosphate acetyltransferase: pta (SGGB_1008).
2) Acetyl phosphate <=> Acetate. ATP + Acetate <=> ADP + Acetyl phosphate (R00315, EC 2.7.2.1). Catalysed by acetate kinase: ackA (SGGB_0095).

Glycogen degradation, glycogen => glucose-6P (module M00855, complete in this genome):
1) Starch <=> D-Glucose 1-phosphate. Starch + Orthophosphate <=> Amylose + D-Glucose 1-phosphate (R02111, EC 2.4.1.1). Catalysed by glycogen phosphorylase: glgP (SGGB_0770), SGGB_1390; 4-alpha-glucanotransferase: malQ (SGGB_1391); pullulanase: SGGB_0764.
2) D-Glucose 1-phosphate <=> D-Glucose 6-phosphate (R08639, EC 5.4.2.2). Catalysed by phosphoglucomutase: manB (SGGB_1113).

Tetrahydrofolate biosynthesis, GTP => THF (module M00126, partly present):
1) GTP <=> Formamidopyrimidine nucleoside triphosphate. Reaction R00428 (folE), as in step 1 of module M00988.
2) Formamidopyrimidine nucleoside triphosphate <=> 2,5-Diaminopyrimidine nucleoside triphosphate. Reaction R05046 (folE), as in step 2 of module M00988.
3) 2,5-Diaminopyrimidine nucleoside triphosphate <=> 2,5-Diamino-6-(5'-triphosphoryl-3',4'-trihydroxy-2'-oxopentyl)-amino-4-oxopyrimidine. Reaction R05048 (folE), as in step 3 of module M00988.
4) 2,5-Diamino-6-(5'-triphosphoryl-3',4'-trihydroxy-2'-oxopentyl)-amino-4-oxopyrimidine <=> 7,8-Dihydroneopterin 3'-triphosphate. Reaction R04639 (folE), as in step 4 of module M00988.
5) 7,8-Dihydroneopterin 3'-triphosphate <=> Dihydroneopterin phosphate. Reaction R04638. No gene is listed for this step.
6) Dihydroneopterin phosphate <=> 7,8-Dihydroneopterin. Reaction R04621. No gene is listed for this step.
7) 7,8-Dihydroneopterin <=> 6-(Hydroxymethyl)-7,8-dihydropterin. 7,8-Dihydroneopterin <=> Glycolaldehyde + 6-(Hydroxymethyl)-7,8-dihydropterin (R03504, EC 4.1.2.25). Catalysed by 7,8-dihydroneopterin aldolase/epimerase/oxygenase: folB (SGGB_1224).
8) 6-(Hydroxymethyl)-7,8-dihydropterin <=> 6-Hydroxymethyl-7,8-dihydropterin diphosphate. ATP + 6-(Hydroxymethyl)-7,8-dihydropterin <=> AMP + 6-Hydroxymethyl-7,8-dihydropterin diphosphate (R03503, EC 2.7.6.3). Catalysed by 2-amino-4-hydroxy-6-hydroxymethyldihydropteridine diphosphokinase: folK (SGGB_1223).
9) From the product of step 7: 6-(Hydroxymethyl)-7,8-dihydropterin <=> Dihydropteroate. 6-(Hydroxymethyl)-7,8-dihydropterin + 4-Aminobenzoate <=> Dihydropteroate + H2O (R03066, EC 2.5.1.15). Catalysed by dihydropteroate synthase: folP (SGGB_1225).
10) From the product of step 8: 6-Hydroxymethyl-7,8-dihydropterin diphosphate <=> Dihydropteroate. 6-Hydroxymethyl-7,8-dihydropterin diphosphate + 4-Aminobenzoate <=> Diphosphate + Dihydropteroate (R03067, EC 2.5.1.15). Catalysed by dihydropteroate synthase: folP.
11) Dihydropteroate <=> Dihydrofolate. ATP + Dihydropteroate + L-Glutamate <=> ADP + Orthophosphate + Dihydrofolate (R02237, EC 6.3.2.12, 6.3.2.17). Catalysed by dihydrofolate synthase / folylpolyglutamate synthase: folC (SGGB_1227), fpgs (SGGB_1344).
12) Dihydrofolate <=> Tetrahydrofolate. Tetrahydrofolate + NAD+ <=> Dihydrofolate + NADH + H+ (R00936, EC 1.5.1.3). Catalysed by dihydrofolate reductase: folA (SGGB_1251). Alternatively: Tetrahydrofolate + NADP+ <=> Dihydrofolate + NADPH + H+ (R00939, EC 1.5.1.3). Catalysed by dihydrofolate reductase: folA.

Lysine biosynthesis, succinyl-DAP pathway, aspartate => lysine (module M00016, partly present):
1) L-Aspartate <=> 4-Phospho-L-aspartate. Reaction R00480 (lysC), as in step 1 of module M00017.
2) 4-Phospho-L-aspartate <=> L-Aspartate 4-semialdehyde. Reaction R02291 (asd), as in step 2 of module M00017.
3) L-Aspartate 4-semialdehyde <=> (2S,4S)-4-Hydroxy-2,3,4,5-tetrahydrodipicolinate. L-Aspartate 4-semialdehyde + Pyruvate <=> (2S,4S)-4-Hydroxy-2,3,4,5-tetrahydrodipicolinate + H2O (R10147, EC 4.3.3.7). Catalysed by 4-hydroxy-tetrahydrodipicolinate synthase: dapA1 (SGGB_1102), dapA2 (SGGB_2099).
